Pentose phosphate pathway in an organism or community that the file does not name
Subsystem of 230_or_mb1_mdr_rdr_dp_mb2_lib_bz_fix (JorgeAEP/JorgeEspejel_MasterThesis), a genome-scale metabolic model of an organism or community that the file does not name. It holds 11 reactions and 19 genes.
The model file names no subsystems; reactions are grouped by the subsystem or pathway that their identifiers have in BiGG, VMH, KEGG or MetaCyc, so a group may be only a fragment of its pathway.

- 2-Dehydro-3-deoxy-D-gluconate 6-phosphate -> Glyceraldehyde 3-phosphate + Pyruvate in the cytosol. 2-dehydro-3-deoxy-phosphogluconate aldolase (EC 4.1.2.14, 4.1.2.55), encoded by OLAFBI_01176 or OLAFBI_02132.
- Glyceraldehyde 3-phosphate + Sedoheptulose 7-phosphate <-> D-Erythrose 4-phosphate + D-Fructose 6-phosphate in the cytosol. Transaldolase (EC 2.2.1.2), encoded by OLAFBI_01508 or OLAFBI_01804 or OLAFBI_03141.
- Sedoheptulose 1,7-bisphosphate <-> Dihydroxyacetone phosphate + D-Erythrose 4-phosphate in the cytosol. Sedoheptulose 1,7-bisphosphate D-glyceraldehyde-3-phosphate-lyase (EC 4.1.2.13), encoded by OLAFBI_02976 or OLAFBI_03509.
- D-Erythrose 4-phosphate + D-Xylulose 5-phosphate <-> D-Fructose 6-phosphate + Glyceraldehyde 3-phosphate in the cytosol. Transketolase (EC 2.2.1.1), encoded by OLAFBI_02112 or OLAFBI_02114 or OLAFBI_03140 or (OLAFBI_02112 and OLAFBI_02114).
- Alpha-D-Ribose 5-phosphate + D-Xylulose 5-phosphate <-> Glyceraldehyde 3-phosphate + Sedoheptulose 7-phosphate in the cytosol. Transketolase (EC 2.2.1.1), encoded by OLAFBI_02112 or OLAFBI_02114 or OLAFBI_03140 or (OLAFBI_02112 and OLAFBI_02114).
- ATP + Sedoheptulose 7-phosphate -> ADP + H+ + Sedoheptulose 1,7-bisphosphate in the cytosol. Phosphofructokinase (s7p) (EC 2.7.1.11), encoded by OLAFBI_01537.
- D-Glucose 6-phosphate + Nicotinamide adenine dinucleotide phosphate <-> 6-phospho-D-glucono-1,5-lactone + H+ + Nicotinamide adenine dinucleotide phosphate - reduced in the cytosol. Glucose 6-phosphate dehydrogenase (EC 1.1.1.363, 1.1.1.49), encoded by OLAFBI_00384.
- 6-phospho-D-glucono-1,5-lactone + H2O -> 6-Phospho-D-gluconate + H+ in the cytosol. 6-phosphogluconolactonase (EC 3.1.1.31), encoded by OLAFBI_00383 or OLAFBI_01501 or OLAFBI_01677 or OLAFBI_04609.
- 6-Phospho-D-gluconate + Nicotinamide adenine dinucleotide phosphate -> CO2 + Nicotinamide adenine dinucleotide phosphate - reduced + D-Ribulose 5-phosphate in the cytosol. Phosphogluconate dehydrogenase (EC 1.1.1.351, 1.1.1.44), encoded by OLAFBI_00385.
- D-Ribulose 5-phosphate <-> D-Xylulose 5-phosphate in the cytosol. Ribulose 5-phosphate 3-epimerase (EC 5.1.3.1), encoded by OLAFBI_03483.
- Alpha-D-Ribose 5-phosphate <-> D-Ribulose 5-phosphate in the cytosol. Ribose-5-phosphate isomerase (EC 5.3.1.6), encoded by OLAFBI_03040.